Membrane Metabolism in Streptomyces tsukubensis NRRL18488
Subsystem of EMBL GEMs Streptomyces tsukubensis NRRL18488, a genome-scale metabolic model of Streptomyces tsukubensis NRRL18488. It holds 13 reactions and 3 genes.
The model file names no subsystems; reactions are grouped by the subsystem or pathway that their identifiers have in BiGG, VMH, KEGG or MetaCyc, so a group may be only a fragment of its pathway.

reaction | equation | compartment | EC | gene rule | PMID
FASm220 | 3 H+ + (S)-Methylmalonyl-CoA + 2 Nicotinamide adenine dinucleotide phosphate - reduced + Arachidic acid → CO2 + Coenzyme A + H2O + 2 Nicotinamide adenine dinucleotide phosphate + Methyl behenic acid | cytosol | - | B7R87_RS31605 | -
FASm240 | 3 H+ + (S)-Methylmalonyl-CoA + 2 Nicotinamide adenine dinucleotide phosphate - reduced + Methyl behenic acid → CO2 + Coenzyme A + H2O + 2 Nicotinamide adenine dinucleotide phosphate + Dimethyl lignoceric acid | cytosol | - | B7R87_RS31605 | -
FASm260 | 3 H+ + (S)-Methylmalonyl-CoA + 2 Nicotinamide adenine dinucleotide phosphate - reduced + Dimethyl lignoceric acid → CO2 + Coenzyme A + H2O + 2 Nicotinamide adenine dinucleotide phosphate + Tri-methyl hexacosanoate | cytosol | - | B7R87_RS31605 | -
FASm280 | 3 H+ + (S)-Methylmalonyl-CoA + 2 Nicotinamide adenine dinucleotide phosphate - reduced + Tri-methyl hexacosanoate → CO2 + Coenzyme A + H2O + 2 Nicotinamide adenine dinucleotide phosphate + Tetra-methyl octacosanoate | cytosol | - | B7R87_RS31605 | -
PDIMAS | 2 H+ + 2 Tetra-methyl octacosanoate + Phthiocerol A → 2 H2O + Phthiocerol dimycocerosate A (Mtb) | cytosol | - | B7R87_RS00985 | -
GGLUCT2 | 5 L Glutamyl L alanine → L-Alanine + 5-Oxoproline | cytosol | - | - | -
ARACHTA | Acyl carrier protein + Arachidyl coenzyme A ⇌ Coenzyme A + Eicosanoyl-ACP (n-C20:0) | cytosol | - | - | -
PREPTHS | 14 H+ + 2 Malonyl-CoA + 2 (S)-Methylmalonyl-CoA + 10 Nicotinamide adenine dinucleotide phosphate - reduced + Eicosanoyl-ACP (n-C20:0) → 2 CO2 + 4 Coenzyme A + 5 H2O + 10 Nicotinamide adenine dinucleotide phosphate + Phthiocerol precursor bound ACP | cytosol | - | - | -
PREPHACPH | H2O + Phthiocerol precursor bound ACP → Acyl carrier protein + H+ + Phthiocerol precursor | cytosol | - | B7R87_RS25840 | -
PREPTTA | Acyl carrier protein + Phthiocerol precursor bound coenzyme A ⇌ Coenzyme A + Phthiocerol precursor bound ACP | cytosol | - | - | -
FACOALPREPH | ATP + Coenzyme A + Phthiocerol precursor → AMP + Diphosphate + Phthiocerol precursor bound coenzyme A | cytosol | - | B7R87_RS00985 | -
PHTHDLS | H+ + Phthiocerol precursor → CO2 + Phthiodolone | cytosol | - | - | -
PHTHS | S-Adenosyl-L-methionine + Nicotinamide adenine dinucleotide phosphate - reduced + Phthiodolone → S-Adenosyl-L-homocysteine + Nicotinamide adenine dinucleotide phosphate + Phthiocerol A | cytosol | - | - | -